workspaceWorkingMsiModel25Aug (franciscozorrilla/Chalmers-iGEM2018): Chondroitin / heparan sulfate biosynthesis
Organism: an organism or community that the file does not name
43 reactions.

1. HMR_7200, EC 2.4.2.26
   m00205g + m03112c => m03106c + m03156g

2. HMR_7202, EC 2.4.1.133
   m03107c + m03156g => m01921g + m03106c

3. HMR_7203, EC 2.4.1.134
   m01921g + m03107c => m01906g + m03106c

4. HMR_7205, EC 2.4.1.135
   m01906g + m03109c => m00762g + m03106c

5. HMR_7206, EC 2.4.1.174
   m00762g + m03110c => m01568g + m03106c

6. HMR_7491, EC 2.8.2.5, 2.8.2.35
   m01568g + 2 m02682c => m01518g + 2 m02681c

7. HMR_7492, EC 2.8.2.17
   m01518g + 2 m02682c => m01563g + 2 m02681c

8. HMR_7493, EC 2.4.1.175, 2.4.1.226
   m01563g + m03109c => m01564g + m03106c

9. HMR_7494, EC 2.4.1.226
   m01564g + m03111c => m01565g + m03106c

10. HMR_7551, EC 2.8.2.5, 2.8.2.35
   m01565g + m02682c => m01566g + m02681c

11. HMR_7553, EC 2.8.2.17
   m01566g + m02682c => m01554g + m02681c

12. HMR_7552, EC 2.8.2.17, 2.8.2.33
   m01565g + m02682c => m01567g + m02681c

13. HMR_7495, EC 2.4.1.175, 2.4.1.226
   m01518g + m03109c => m01515g + m03106c

14. HMR_7496, EC 2.4.1.226
   m01515g + m03111c => m01516g + m03106c

15. HMR_7497
   m01516g => m01530g

16. HMR_7509, EC 2.8.2.5, 2.8.2.35
   m01530g + m02682c => m01531g + m02681c

17. HMR_7510, EC 5.1.3.19, 2.8.2.-
   m01531g + m02682c => m01525g + m02681c

18. HMR_7498, EC 2.8.2.5, 2.8.2.35
   m01516g + m02682c => m01517g + m02681c

19. HMR_7519, EC 2.8.2.17, 2.8.2.33
   m01568g + 2 m02682c => m01532g + 2 m02681c

20. HMR_7520, EC 2.4.1.175, 2.4.1.226
   m01532g + m03109c => m01540g + m03106c

21. HMR_7521, EC 2.4.1.226
   m01540g + m03111c => m01541g + m03106c

22. HMR_7522, EC 2.8.2.17, 2.8.2.33
   m01541g + m02682c => m01533g + m02681c

23. HMR_7534, EC 2.8.2.-
   m01532g + m02682c => m01542g + m02681c

24. HMR_7535, EC 2.4.1.175, 2.4.1.226
   m01542g + m03109c => m01551g + m03106c

25. HMR_7536, EC 2.4.1.226
   m01551g + m03111c => m01552g + m03106c

26. HMR_7537, EC 2.8.2.17, 2.8.2.33
   m01552g + m02682c => m01553g + m02681c

27. HMR_7538, EC 2.8.2.-
   m01553g + m02682c => m01543g + m02681c

28. HMR_7207, EC 2.4.1.223
   m00762g + m03111c => m02081g + m03106c

29. HMR_7208, EC 2.4.1.224, 2.4.1.225
   m02081g + m03109c => m02088g + m03106c

30. HMR_7209, EC 2.4.1.223, 2.4.1.224, 2.4.1.225
   m02088g + m03111c => m02089g + m03106c

31. HMR_7210, EC 2.4.1.224, 2.4.1.225
   m02089g + m03109c => m02090g + m03106c

32. HMR_7211, EC 2.4.1.223, 2.4.1.224, 2.4.1.225
   m02090g + m03111c => m02091g + m03106c

33. HMR_7212, EC 2.4.1.224, 2.4.1.225
   m02091g + m03109c => m02092g + m03106c

34. HMR_7213, EC 2.4.1.223, 2.4.1.224, 2.4.1.225
   m02092g + m03111c => m02093g + m03106c

35. HMR_7214, EC 2.4.1.224, 2.4.1.225
   m02093g + m03109c => m02094g + m03106c

36. HMR_7215, EC 2.4.1.223, 2.4.1.224, 2.4.1.225
   m02094g + m03111c => m02095g + m03106c

37. HMR_7216, EC 2.8.2.8
   4 m02040c + m02095g + 4 m02682c => 4 m01252c + m02082g + 4 m02681c

38. HMR_7217, EC 5.1.3.17
   m02082g => m02083g

39. HMR_7218, EC 2.8.2.-
   m02083g + 2 m02682c => m02084g + 2 m02681c

40. HMR_7219, EC 2.8.2.-
   m02084g + 3 m02682c => m02085g + 3 m02681c

41. HMR_7220, EC 2.8.2.23
   m02085g + m02682c => m02086g + m02681c

42. HMR_7221, EC 2.8.2.23, 2.8.2.29
   m02086g + m02682c => m02087g + m02681c

43. HMR_7222, EC 2.8.2.23, 2.8.2.30
   m02087g + m02682c => m02054g + m02681c